One subsystem of AGORA2 Bacillus cereus MSX A1, a genome-scale metabolic model of Bacillus cereus MSX A1, version 2.01: 8 reactions and 10 genes.

reaction | equation | compartment | EC | gene rule | PMID
Erythrose 4-phosphate dehydrogenase | D-Erythrose 4-phosphate + H2O + NAD+ <=> 4-Phospho-D-erythronate + 2 H+ + NADH | cytosol | 1.2.1.72 | 1053220.3.5461.peg | -
Erythronate 4-phosphate (4per) dehydrogenase | 4-Phospho-D-erythronate + NAD+ <=> H+ + NADH + 2-Oxo-3-hydroxy-4-phosphobutanoate | cytosol | 1.1.1.290 | 1053220.3.1789_4.peg | -
O-Phospho-4-hydroxy-L-threonine:2-oxoglutarate aminotransferase | L-glutamate + 2-Oxo-3-hydroxy-4-phosphobutanoate <=> 2-Oxoglutarate + O-Phospho-4-hydroxy-L-threonine | cytosol | 2.6.1.52 | 1053220.3.1788.peg | -
4-Hydroxy-L-threonine synthase | H2O + O-Phospho-4-hydroxy-L-threonine => 4-Hydroxy-L-threonine + phosphate | cytosol | 4.2.3.1 | II5_RS15040 or WP_000276427.1 | -
Pyridoxine biosynthesis glutamine amidotransferase | Glyceraldehyde 3-phosphate + L-glutamine + D-ribulose 5-phosphate(2-) => L-glutamate + 3 H2O + H+ + phosphate + Pyridoxal 5-phosphate | cytosol | 2.4.2.- | II5_RS30500 or II5_RS30505 | -
Pyridoxamine Kinase | ATP + Pyridoxamine => ADP + H+ + Pyridoxamine 5-phosphate | cytosol | 2.7.1.35 | WP_000612099.1 or II5_RS15035 | -
Pyridoxal Kinase | ATP + Pyridoxal => ADP + H+ + Pyridoxal 5-phosphate | cytosol | 2.7.1.35 | 1053220.3.5147_12.peg | -
Pyridoxine Kinase | ATP + Pyridoxine => ADP + H+ + Pyridoxine 5-phosphate | cytosol | 2.7.1.35 | WP_000612099.1 or II5_RS15035 | -

Genes: II5_RS15040, WP_000276427.1, 1053220.3.5461.peg, 1053220.3.1788.peg, 1053220.3.1789_4.peg, II5_RS30500, II5_RS30505, WP_000612099.1, II5_RS15035, 1053220.3.5147_12.peg

Subsystem: Vitamin B6 metabolism